One subsystem of 2751153.3 (emmamglass/ProbioticsAndWomensHealth), a genome-scale metabolic model of Coprobacter secundus subsp. similis: 42 reactions and 14 genes.
The model file names no subsystems; reactions are grouped by the subsystem or pathway that their identifiers have in BiGG, VMH, KEGG or MetaCyc, so a group may be only a fragment of its pathway.
Gene identifiers with a prefix, such as bvs:BARVI_01640, appear to be sequence matches in KEGG and can belong to other species.

1. Acyl-Coenzyme A Ligase, EC 6.2.1.3
   Palmitate + ATP + CoA → Palmitoyl-CoA + PPi + AMP + H+  (cytosol)
   Genes: bvs:BARVI_01640 or bli:BL01325 or bvs:BARVI_09235 or bvs:BARVI_08220

2. (3R)-3-Hydroxypalmitoyl-[acyl-carrier-protein]:NADP+ oxidoreductase, EC 1.1.1.100, 2.3.1.85, 2.3.1.86
   R-3-hydroxypalmitoyl-acyl-carrierprotein- + NADP + 2 H+ ⇌ 3-oxohexadecanoyl-acp + NADPH  (cytosol)
   Genes: spoa:EQM13_17665 or tma:TM1724 or bvs:BARVI_11365

3. 3-oxoacyl-[acyl-carrier-protein] synthase, EC 2.3.1.179, 2.3.1.180, 2.3.1.41
   Myristoyl-ACP + Malonyl-acyl-carrierprotein- ⇌ CO2 + 3-oxohexadecanoyl-acp + ACP  (cytosol)
   Genes: pet:PEIBARAKI_6702

4. Fatty-Acyl-Acp Hydrolase (N-C8:0), EC 3.1.2.-, 3.1.2.14
   Octanoyl-ACP + H2O ⇌ octanoate + H+ + ACP  (cytosol)
   Genes: bvs:BARVI_03500

5. Fatty-Acyl-Acp Hydrolase (N-C10:0), EC 3.1.2.-, 3.1.2.14
   Decanoyl-ACP + H2O ⇌ Decanoate + H+ + ACP  (cytosol)
   Genes: bvs:BARVI_03500

6. 3.1.2.21-RXN, EC 3.1.2.14
   Dodecanoyl-ACP + H2O ⇌ ddca + H+ + ACP  (cytosol)
   Genes: bvs:BARVI_03500

7. FabD, EC 2.3.1.39, 2.3.1.85, 2.3.1.86
   H+ + Malonyl-CoA + ACP ⇌ Malonyl-acyl-carrierprotein- + CoA  (cytosol)
   Genes: pdi:BDI_1760

8. 3-oxo-hexanoyl-[acyl-carrier protein] synthase, EC 2.3.1.179, 2.3.1.180, 2.3.1.41
   Butyryl-ACP + Malonyl-acyl-carrierprotein- ⇌ CO2 + 3-Oxohexanoyl-[acp] + ACP  (cytosol)
   Genes: pet:PEIBARAKI_6702

9. 3-Hydroxyhexanoyl-[Acyl-Carrier Protein] Reductase, EC 1.1.1.100, 2.3.1.85, 2.3.1.86
   D-3-Hydroxyhexanoyl-[acp] + NADP ⇌ 3-Oxohexanoyl-[acp] + NADPH  (cytosol)
   Genes: spoa:EQM13_17665 or tma:TM1724 or bvs:BARVI_11365

10. 3-oxo-decanoyl-[acyl-carrier protein] synthase, EC 2.3.1.179, 2.3.1.180, 2.3.1.41
   Octanoyl-ACP + Malonyl-acyl-carrierprotein- ⇌ CO2 + 3-oxodecanoyl-acp + ACP  (cytosol)
   Genes: pet:PEIBARAKI_6702

11. (3R)-3-Hydroxydecanoyl-[acyl-carrier-protein]:NADP+ oxidoreductase, EC 1.1.1.100, 2.3.1.85, 2.3.1.86
   (R)-3-Hydroxydecanoyl-[acyl-carrier protein] + NADP ⇌ 3-oxodecanoyl-acp + NADPH + H+  (cytosol)
   Genes: spoa:EQM13_17665 or tma:TM1724 or bvs:BARVI_11365

12. Beta-Ketoacyl-Acp Synthetase, EC 2.3.1.179, 2.3.1.180, 2.3.1.41
   Dodecanoyl-ACP + Malonyl-acyl-carrierprotein- ⇌ CO2 + 3-oxotetradecanoyl-acp + ACP  (cytosol)
   Genes: pet:PEIBARAKI_6702

13. 3-Oxo-Meristoyl-[Acyl-Carrier Protein] Reductase, EC 1.1.1.100, 2.3.1.85, 2.3.1.86
   NADP + HMA ⇌ 3-oxotetradecanoyl-acp + NADPH  (cytosol)
   Genes: spoa:EQM13_17665 or tma:TM1724 or bvs:BARVI_11365

14. 3-oxo-octanoyl-[acyl-carrier protein] synthase, EC 2.3.1.179, 2.3.1.180, 2.3.1.41
   H+ + Hexanoyl-ACP + Malonyl-acyl-carrierprotein- ⇌ CO2 + 3-oxooctanoyl-acp + ACP  (cytosol)
   Genes: pet:PEIBARAKI_6702

15. (3R)-3-Hydroxyoctanoyl-[acyl-carrier-protein]:NADP+ oxidoreductase, EC 1.1.1.100, 2.3.1.85, 2.3.1.86
   (R)-3-Hydroxyoctanoyl-[acyl-carrier protein] + NADP ⇌ 3-oxooctanoyl-acp + NADPH + H+  (cytosol)
   Genes: spoa:EQM13_17665 or tma:TM1724 or bvs:BARVI_11365

16. Acetoacetyl-[Acyl-Carrier Protein] Synthase, EC 2.3.1.179, 2.3.1.180, 2.3.1.41
   Acetyl-ACP + Malonyl-acyl-carrierprotein- ⇌ CO2 + Acetoacetyl-ACP + ACP  (cytosol)
   Genes: pet:PEIBARAKI_6702

17. (3R)-3-Hydroxybutanoyl-[acyl-carrier protein]:NADP+ oxidoreductase, EC 1.1.1.100, 2.3.1.85, 2.3.1.86
   (R)-3-Hydroxybutanoyl-[acyl-carrier protein] + NADP ⇌ Acetoacetyl-ACP + NADPH  (cytosol)
   Genes: spoa:EQM13_17665 or tma:TM1724 or bvs:BARVI_11365

18. 3-oxo-dodecanoyl-[acyl-carrier protein] synthase, EC 2.3.1.179, 2.3.1.180, 2.3.1.41
   Decanoyl-ACP + Malonyl-acyl-carrierprotein- ⇌ CO2 + 3-oxododecanoyl-acp + ACP  (cytosol)
   Genes: pet:PEIBARAKI_6702

19. 3-Oxo-Dodecanoyl-[Acyl-Carrier Protein] Reductase, EC 1.1.1.100, 2.3.1.85, 2.3.1.86
   D-3-Hydroxydodecanoyl-[acp] + NADP ⇌ 3-oxododecanoyl-acp + NADPH  (cytosol)
   Genes: spoa:EQM13_17665 or tma:TM1724 or bvs:BARVI_11365

20. 3-Oxoacyl-[Acyl-Carrier-Protein] Synthase Homolog, EC 2.3.1.-, 2.3.1.179, 2.3.1.41
   H+ + hexadecanoyl-acp + Malonyl-acyl-carrierprotein- ⇌ 3-Oxostearoyl-[acp] + CO2 + ACP  (cytosol)
   Genes: pet:PEIBARAKI_6702

21. C-acyltransferase(decarboxylating, oxoacyl- and enoyl-reducing), EC 1.3.1.9, 2.3.1.86
   NAD + Myristoyl-ACP ⇌ (2E)-Tetradecenoyl-[acp] + NADH + 2 H+  (cytosol)
   Genes: bvs:BARVI_04715 or stk:STP_0206

22. C-acyltransferase(decarboxylating, oxoacyl- and enoyl-reducing and, EC 1.3.1.10, 2.3.1.85
   NADP + Myristoyl-ACP ⇌ NADPH + 2 H+ + (2E)-Tetradecenoyl-[acp]  (cytosol)
   Genes: bvs:BARVI_04715

23. Fatty-Acid Synthase, EC 2.3.1.85, 2.3.1.86, 4.2.1.59
   HMA ⇌ H2O + (2E)-Tetradecenoyl-[acp]  (cytosol)
   Genes: bvs:BARVI_00980

24. ACCOACr, EC 6.4.1.2
   ATP + Acetyl-CoA + H2CO3 → ADP + Phosphate + H+ + Malonyl-CoA  (cytosol)
   Genes: bcac:CGC64_17625

25. Fatty-Acid Synthase, EC 2.3.1.85, 2.3.1.86, 4.2.1.58
   (R)-3-Hydroxyoctanoyl-[acyl-carrier protein] ⇌ H2O + (2E)-Octenoyl-[acp]  (cytosol)
   Genes: bvs:BARVI_00980

26. Enoyl-[Acyl-Carrier-Protein] Reductase (Nadph) (N-C8:0), EC 1.3.1.10, 1.3.1.39, 2.3.1.85
   (2E)-Octenoyl-[acp] + NADPH + H+ ⇌ NADP + Octanoyl-ACP  (cytosol)
   Genes: bvs:BARVI_04715

27. Trans Oct-2-Enoyl-[Acp] Reductase, EC 1.3.1.9, 2.3.1.86
   NAD + Octanoyl-ACP ⇌ NADH + H+ + (2E)-Octenoyl-[acp]  (cytosol)
   Genes: bvs:BARVI_04715 or stk:STP_0206

28. Fatty-Acid Synthase, EC 2.3.1.85, 2.3.1.86, 4.2.1.58
   D-3-Hydroxyhexanoyl-[acp] ⇌ H2O + (2E)-Hexenoyl-[acp]  (cytosol)
   Genes: bvs:BARVI_00980

29. Enoyl-[Acyl-Carrier-Protein] Reductase (Nadph) (N-C6:0), EC 1.3.1.10, 1.3.1.39, 2.3.1.85
   (2E)-Hexenoyl-[acp] + NADPH + H+ ⇌ Hexanoyl-ACP + NADP  (cytosol)
   Genes: bvs:BARVI_04715

30. Trans Hex-2-Enoyl-[Acp]-Reductase, EC 1.3.1.9, 2.3.1.86
   NAD + Hexanoyl-ACP ⇌ NADH + H+ + (2E)-Hexenoyl-[acp]  (cytosol)
   Genes: bvs:BARVI_04715 or stk:STP_0206

31. Fatty-Acid Synthase, EC 2.3.1.85, 2.3.1.86, 4.2.1.58
   (R)-3-Hydroxydecanoyl-[acyl-carrier protein] ⇌ H2O + H+ + (2E)-Decenoyl-[acp]  (cytosol)
   Genes: bvs:BARVI_00980

32. 2enoyl-acp reductase (c10:0), EC 1.3.1.9, 2.3.1.86
   NAD + Decanoyl-ACP ⇌ (2E)-Decenoyl-[acp] + NADH + 2 H+  (cytosol)
   Genes: bvs:BARVI_04715 or stk:STP_0206

33. Enoyl-[Acyl-Carrier-Protein] Reductase (Nadph) (N-C10:0), EC 1.3.1.10, 2.3.1.85
   NADPH + 2 H+ + (2E)-Decenoyl-[acp] ⇌ NADP + Decanoyl-ACP  (cytosol)
   Genes: bvs:BARVI_04715

34. Crotonoyl-[Acyl-Carrier-Protein] Hydratase, EC 4.2.1.58
   (R)-3-Hydroxybutanoyl-[acyl-carrier protein] ⇌ H2O + But-2-enoyl-[acyl-carrier protein]  (cytosol)
   Genes: bvs:BARVI_00980

35. 2enoyl-acp reductase (c4:0), EC 1.3.1.9, 2.3.1.86
   Butyryl-ACP + NAD ⇌ But-2-enoyl-[acyl-carrier protein] + NADH + 2 H+  (cytosol)
   Genes: bvs:BARVI_04715 or stk:STP_0206

36. Enoyl-[Acyl-Carrier-Protein] Reductase (Nadph) (N-C4:0), EC 1.3.1.10
   NADPH + 2 H+ + But-2-enoyl-[acyl-carrier protein] ⇌ NADP + Butyryl-ACP  (cytosol)
   Genes: bvs:BARVI_04715

37. Fatty-Acid Synthase, EC 2.3.1.85, 2.3.1.86, 4.2.1.58
   D-3-Hydroxydodecanoyl-[acp] ⇌ H2O + (2E)-Dodecenoyl-[acp]  (cytosol)
   Genes: bvs:BARVI_00980

38. Trans Dodec-2-Enoyl-[Acp] Reductase, EC 1.3.1.9, 2.3.1.86
   NAD + Dodecanoyl-ACP ⇌ (2E)-Dodecenoyl-[acp] + NADH + 2 H+  (cytosol)
   Genes: bvs:BARVI_04715 or stk:STP_0206

39. Enoyl-[Acyl-Carrier-Protein] Reductase (Nadph) (N-C12:0), EC 1.3.1.10, 1.3.1.39, 2.3.1.85
   NADPH + 2 H+ + (2E)-Dodecenoyl-[acp] ⇌ NADP + Dodecanoyl-ACP  (cytosol)
   Genes: bvs:BARVI_04715

40. Fatty-Acid Synthase, EC 2.3.1.85, 2.3.1.86, 4.2.1.61
   2 H+ + R-3-hydroxypalmitoyl-acyl-carrierprotein- ⇌ H2O + (2E)-Hexadecenoyl-[acp]  (cytosol)
   Genes: bvs:BARVI_00980

41. Hexadecanoyl-[Acyl-Carrier Protein:Malonyl-Coa, EC 1.3.1.10, 2.3.1.85
   (2E)-Hexadecenoyl-[acp] + NADPH + H+ ⇌ hexadecanoyl-acp + NADP  (cytosol)
   Genes: bvs:BARVI_04715

42. 2enoyl-acp reductase (c16:0), EC 1.3.1.9, 2.3.1.86
   NAD + hexadecanoyl-acp ⇌ NADH + H+ + (2E)-Hexadecenoyl-[acp]  (cytosol)
   Genes: bvs:BARVI_04715 or stk:STP_0206

Subsystem: Fatty acid biosynthesis